1261065.4 (emmamglass/bacterialvaginosis_interactions): Terpenoid backbone biosynthesis
Organism: Gardnerella vaginalis JCP8070
5 reactions and 3 genes.
The model file names no subsystems; reactions are grouped by the subsystem or pathway that their identifiers have in BiGG, VMH, KEGG or MetaCyc, so a group may be only a fragment of its pathway.
The model names genes by KEGG entries, such as gvg:HMPREF0421_21152. These are probably homologs, not this organism's own genes.

reaction | equation | compartment | EC | gene rule | PMID
Atp:(R)-5-Diphosphomevalonate Carboxy-Lyase (Adding Atp; Isopentenyl-Diphosphate-Forming) | 5-diphosphomevalonate + ATP => Isopentenyldiphosphate + ADP + Phosphate + CO2 | cytosol | 4.1.1.33 | gvg:HMPREF0421_21152 | -
Di-Trans,Poly-Cis-Decaprenyl-Diphosphate:Isopentenyl-Diphosphate | trans,trans,cis-Geranylgeranyl diphosphate + 7 Isopentenyldiphosphate => 7 PPi + 7 H+ + Bactoprenyl diphosphate | cytosol | 2.5.1.31 | gvg:HMPREF0421_20508 | -
(2E,6E)-farnesyl diphosphate synthase | Geranyldiphosphate + Isopentenyldiphosphate => Farnesyldiphosphate + PPi + H+ | cytosol | 2.5.1.10 | gvh:HMPREF9231_0947 | -
Trans,Trans-Farnesyl-Diphosphate:Isopentenyl-Diphosphate Farnesyltranstransferase | Isopentenyldiphosphate + Farnesyldiphosphate => Geranylgeranyl diphosphate + PPi + H+ | cytosol | 2.5.1.29 | gvh:HMPREF9231_0947 | -
(2E,6E)-farnesyl diphosphate synthetase | DMAPP + Isopentenyldiphosphate => PPi + H+ + Geranyldiphosphate | cytosol | 2.5.1.1 | gvh:HMPREF9231_0947 | -

Genes: gvg:HMPREF0421_21152, gvg:HMPREF0421_20508, gvh:HMPREF9231_0947